AGORA2 Oscillibacter sp KLE 1745: Fructose and mannose metabolism
Organism: Oscillibacter sp KLE 1745
4 reactions and 5 genes.
Reactions are grouped by the subsystem they have in other AGORA2 strains.

- D-Fructose 1-phosphate <=> Dihydroxyacetone phosphate + D-Glyceraldehyde in the cytoplasm. D-Fructose 1-Phosphate D-Glyceraldehyde-3-Phosphate-Lyase (EC 4.1.2.13), encoded by HMPREF1546_RS14190 or HMPREF1546_RS16465.
- NAD+ + D-glucitol => D-Fructose + H+ + NADH in the cytoplasm. D-Sorbitol Dehydrogenase (D-Fructose Producing) (EC 1.1.1.14, 1.1.1.15), encoded by HMPREF1546_RS16460.
- ATP + D-Fructose => ADP + D-Fructose 6-phosphate + H+ in the cytoplasm. Hexokinase (D-Fructose:ATP) (EC 2.7.1.1, 2.7.1.4), encoded by HMPREF1546_RS15060.
- D-Fructose 6-phosphate + phosphate => Acetyl phosphate + D-Erythrose 4-phosphate + H2O in the cytoplasm. D-Fructose-6-phosphate D-erythrose-4-phosphate-lyase (EC 4.1.2.22), encoded by HMPREF1546_RS06435.

Genes: HMPREF1546_RS06435, HMPREF1546_RS14190, HMPREF1546_RS16465, HMPREF1546_RS15060, HMPREF1546_RS16460